Amino sugar and nucleotide sugar metabolism in Yarrowia lipolytica
Subsystem of v4.1.2 (Halion1/dFBA-Y.lipo), a genome-scale metabolic model of Yarrowia lipolytica. It holds 23 reactions and 26 genes.

1. galactokinase, EC 2.7.1.6
   ATP + D-galactose → ADP + alpha-D-galactose 1-phosphate + H+  (cytoplasm)
   Genes: YALI0C13090g
   Note: Reaction included due to orthology and bidirectional BLAST with S. cerevisiae gene, added by getModelFromHomology

2. galactose-1-phosphate uridylyltransferase, EC 2.7.7.12
   alpha-D-galactose 1-phosphate + H+ + UTP → diphosphate + UDP-D-galactose  (cytoplasm)
   Genes: YALI0F23947g
   Note: Reaction included due to orthology and bidirectional BLAST with S. cerevisiae gene, added by getModelFromHomology

3. UDPglucose 4-epimerase, EC 5.1.3.2, 5.1.3.3
   UDP-D-glucose ⇌ UDP-D-galactose  (cytoplasm)
   Genes: YALI0E26829g
   Note: Reaction included due to orthology and bidirectional BLAST with S. cerevisiae gene, added by getModelFromHomology

4. UDPglucose--hexose-1-phosphate uridylyltransferase, EC 2.7.7.12
   alpha-D-galactose 1-phosphate + UDP-D-glucose ⇌ D-glucose 1-phosphate + UDP-D-galactose  (cytoplasm)
   Genes: YALI0F23947g
   Note: Reaction included due to orthology and bidirectional BLAST with S. cerevisiae gene, added by getModelFromHomology

5. phosphoglucomutase, EC 5.4.2.2
   D-glucose 6-phosphate ⇌ D-glucose 1-phosphate  (cytoplasm)
   Genes: YALI0E02090g
   Evidence: PMID 18042468, 8119301
   Note: Reaction included due to orthology and bidirectional BLAST with S. cerevisiae gene, added by getModelFromHomology

6. UTP-glucose-1-phosphate uridylyltransferase, EC 2.7.7.9
   D-glucose 1-phosphate + H+ + UTP ⇌ diphosphate + UDP-D-glucose  (cytoplasm)
   Genes: YALI0A02310g
   Evidence: PMID 7588797
   Note: Reaction included due to orthology and bidirectional BLAST with S. cerevisiae gene, added by getModelFromHomology

7. hexokinase (D-fructose:ATP), EC 2.7.1.1
   ATP + D-fructose → ADP + D-fructose 6-phosphate + H+  (cytoplasm)
   Genes: YALI0B22308g
   Note: Reaction included due to bidirectional BLAST with S. cerevisiae gene, added by getModelFromHomology

8. glucose-6-phosphate isomerase, EC 5.3.1.9
   D-glucose 6-phosphate ⇌ D-fructose 6-phosphate  (cytoplasm)
   Genes: YALI0F07711g
   Evidence: PMID 8435847
   Note: Reaction included due to orthology and bidirectional BLAST with S. cerevisiae gene, added by getModelFromHomology

9. glutamine-fructose-6-phosphate transaminase, EC 2.6.1.16
   D-fructose 6-phosphate + L-glutamine → alpha-D-glucosamine 6-phosphate + L-glutamate  (cytoplasm)
   Genes: YALI0B21428g
   Evidence: PMID 2656689
   Note: Reaction included due to orthology and bidirectional BLAST with S. cerevisiae gene, added by getModelFromHomology

10. N-acetylglucosamine-6-phosphate synthase, EC 2.3.1.4
   acetyl-CoA + alpha-D-glucosamine 6-phosphate ⇌ CoA + H+ + N-acetyl-D-glucosamine 6-phosphate  (cytoplasm)
   Genes: YALI0D20152g
   Evidence: PMID 9867860
   Note: Identified by MENECO to produce biomass components

11. phosphoacetylglucosamine mutase, EC 5.4.2.3
   N-acetyl-D-glucosamine 6-phosphate ⇌ N-acetyl-alpha-D-glucosamine 1-phosphate  (cytoplasm)
   Genes: YALI0E29579g
   Evidence: PMID 8174553
   Note: Reaction included due to orthology and bidirectional BLAST with S. cerevisiae gene, added by getModelFromHomology

12. UDP-N-acetylglucosamine diphosphorylase, EC 2.7.7.23
   H+ + N-acetyl-alpha-D-glucosamine 1-phosphate + UTP ⇌ diphosphate + UDP-N-acetyl-alpha-D-glucosamine  (cytoplasm)
   Genes: YALI0E03146g
   Evidence: PMID 16408321
   Note: Reaction included due to orthology and bidirectional BLAST with S. cerevisiae gene, added by getModelFromHomology

13. chitin synthase, EC 2.4.1.16
   UDP-N-acetyl-alpha-D-glucosamine → chitin + H+ + UDP  (cytoplasm)
   Genes: YALI0B16324g or YALI0C24354g or YALI0D03179g or YALI0D25938g or YALI0E10417g or YALI0E22198g or YALI0F28655g
   Evidence: PMID 16408321

14. chitin deacetylase, EC 3.5.1.41
   chitin [cytoplasm] + H2O [cytoplasm] → acetate [cytoplasm] + chitosan [cell envelope] + H+ [cytoplasm]
   Genes: YALI0F30833g
   Note: Reaction included due to orthology and bidirectional BLAST with S. cerevisiae gene, added by getModelFromHomology

15. N-Acetyl-D-glucosamine-6-phosphate amidohydrolase, EC 3.5.1.25
   H2O + N-acetyl-D-glucosamine 6-phosphate → acetate + alpha-D-glucosamine 6-phosphate  (cytoplasm)
   Genes: YALI0E20163g
   Note: Reaction included from KEGG

16. phosphoglucosamine mutase, EC 5.4.2.3
   alpha-D-glucosamine 1-phosphate ⇌ alpha-D-glucosamine 6-phosphate  (cytoplasm)
   Genes: YALI0E29579g
   Evidence: PMID 8174553
   Note: Reaction included due to orthology and bidirectional BLAST with S. cerevisiae gene, added by getModelFromHomology

17. mannose-6-phosphate isomerase, EC 5.3.1.8
   D-mannose 6-phosphate ⇌ D-fructose 6-phosphate  (cytoplasm)
   Genes: YALI0B18348g
   Note: Reaction included due to orthology and bidirectional BLAST with S. cerevisiae gene, added by getModelFromHomology

18. hexokinase (D-glucose:ATP), EC 2.7.1.1, 2.7.1.2
   ATP + D-glucose → ADP + D-glucose 6-phosphate + H+  (cytoplasm)
   Genes: YALI0B22308g or YALI0E15488g
   Evidence: PMID 6394965
   Note: Reaction included due to bidirectional BLAST with S. cerevisiae gene, added by getModelFromHomology

19. hexokinase (D-mannose:ATP), EC 2.7.1.1
   ATP + D-mannose → ADP + D-mannose 6-phosphate + H+  (cytoplasm)
   Genes: YALI0B22308g
   Note: Reaction included due to bidirectional BLAST with S. cerevisiae gene, added by getModelFromHomology

20. phosphomannomutase, EC 5.4.2.8
   D-mannose 1-phosphate ⇌ D-mannose 6-phosphate  (cytoplasm)
   Genes: YALI0D13112g
   Note: Reaction included due to bidirectional BLAST with S. cerevisiae gene, added by getModelFromHomology

21. mannose-1-phosphate guanylyltransferase, EC 2.7.7.13
   D-mannose 1-phosphate + GTP + H+ → diphosphate + GDP-alpha-D-mannose  (cytoplasm)
   Genes: YALI0C06490g
   Note: Reaction included due to orthology and bidirectional BLAST with S. cerevisiae gene, added by getModelFromHomology

22. phosphopentomutase, EC 5.4.2.2, 5.4.2.7
   alpha-D-ribose 1-phosphate ⇌ ribose-5-phosphate  (cytoplasm)
   Genes: YALI0E02090g or YALI0E02244g
   Note: Reaction included due to orthology and bidirectional BLAST with S. cerevisiae gene, added by getModelFromHomology

23. ATP:D-glucosamine 6-phosphotransferase, EC 2.7.1.1
   ATP + D-glucosamine → ADP + alpha-D-glucosamine 6-phosphate + H+  (cytoplasm)
   Genes: YALI0B22308g or YALI0E15488g or YALI0E20207g
   Note: Reaction included from KEGG